One subsystem of ecYeastGEM_Std (SysBioChalmers/workshops), a genome-scale metabolic model of Saccharomyces cerevisiae S288C: 36 reactions and 12 genes.

- (2S)-2-isopropyl-3-oxosuccinate [mitochondrion] + H+ [mitochondrion] + 2.2474e-07 prot_P38891 [cytoplasm] => 4-methyl-2-oxopentanoate [mitochondrion] + CO2 [mitochondrion]. 2-oxo-4-methyl-3-carboxypentanoate decarboxylation (No1), encoded by BAT1 [YHR208W].
- 4-methyl-2-oxopentanoate [mitochondrion] + L-glutamate [mitochondrion] + 2.584e-07 prot_P38891 [cytoplasm] => 2-oxoglutarate [mitochondrion] + L-leucine [mitochondrion]. leucine transaminase (reversible) (No1), encoded by BAT1 [YHR208W].
- 2-oxoglutarate [mitochondrion] + L-isoleucine [mitochondrion] + 2.584e-07 prot_P38891 [cytoplasm] => (S)-3-methyl-2-oxopentanoate [mitochondrion] + L-glutamate [mitochondrion]. isoleucine transaminase (No1), encoded by BAT1 [YHR208W].
- (S)-3-methyl-2-oxopentanoate [mitochondrion] + L-glutamate [mitochondrion] + 2.584e-07 prot_P38891 [cytoplasm] => 2-oxoglutarate [mitochondrion] + L-isoleucine [mitochondrion]. isoleucine transaminase (reversible) (No1), encoded by BAT1 [YHR208W].
- 2-oxoglutarate [mitochondrion] + L-leucine [mitochondrion] + 3.0933e-07 prot_P38891 [cytoplasm] => 4-methyl-2-oxopentanoate [mitochondrion] + L-glutamate [mitochondrion]. leucine transaminase (No1), encoded by BAT1 [YHR208W].
- 3-methyl-2-oxobutanoate [mitochondrion] + L-glutamate [mitochondrion] + 2.584e-07 prot_P38891 [cytoplasm] => 2-oxoglutarate [mitochondrion] + L-valine [mitochondrion]. valine transaminase, mitochondiral (reversible) (No1), encoded by BAT1 [YHR208W].
- 2-oxoglutarate [mitochondrion] + L-valine [mitochondrion] + 2.2474e-07 prot_P38891 [cytoplasm] => 3-methyl-2-oxobutanoate [mitochondrion] + L-glutamate [mitochondrion]. valine transaminase, mitochondiral (No1), encoded by BAT1 [YHR208W].
- 3-methyl-2-oxobutanoate [mitochondrion] + acetyl-CoA [mitochondrion] + H2O [mitochondrion] + 2.0143e-05 prot_P06208 [cytoplasm] => 2-isopropylmalate [mitochondrion] + CoA [mitochondrion] + H+ [mitochondrion]. 2-isopropylmalate synthase (No1), encoded by LEU4 [YNL104C].
- H+ + 2 pyruvate => pmet_r_0097 in the mitochondrion. acetolactate synthase (arm), encoded by (ILV6 [YCL009C] and ILV2 [YMR108W]) or ILV2 [YMR108W].
- 3.4507e-05 prot_P07342 [cytoplasm] + 3.4507e-05 prot_P25605 [cytoplasm] + pmet_r_0097 [mitochondrion] => 2-acetyllactic acid [mitochondrion] + CO2 [mitochondrion]. acetolactate synthase (No1), encoded by ILV6 [YCL009C] and ILV2 [YMR108W].
- 2-acetyllactic acid [mitochondrion] + H+ [mitochondrion] + NADPH [mitochondrion] + 1.51791e-05 prot_P06168 [cytoplasm] => (R)-2,3-dihydroxy-3-methylbutanoate [mitochondrion] + NADP(+) [mitochondrion]. acetohydroxy acid isomeroreductase (No1), encoded by ILV5 [YLR355C].
- (R)-2,3-dihydroxy-3-methylbutanoate [mitochondrion] + 1.1111e-05 prot_P39522 [cytoplasm] => 3-methyl-2-oxobutanoate [mitochondrion] + H2O [mitochondrion]. dihydroxy-acid dehydratase (2,3-dihydroxy-3-methylbutanoate) (No1), encoded by ILV3 [YJR016C].
- 3.4507e-05 prot_P07342 [cytoplasm] + pmet_r_0097 [mitochondrion] => 2-acetyllactic acid [mitochondrion] + CO2 [mitochondrion]. acetolactate synthase (No2), encoded by ILV2 [YMR108W].
- L-serine + 6.9444e-05 prot_P25379 => ammonium + pyruvate in the cytoplasm. L-serine deaminase (No1), encoded by CHA1 [YCL064C].
- L-threonine + 2.6455e-05 prot_P25379 => 2-oxobutanoate + ammonium in the cytoplasm. L-threonine deaminase (No1), encoded by CHA1 [YCL064C].
- L-threonine [mitochondrion] + 9.6787e-07 prot_P00927 [cytoplasm] => 2-oxobutanoate [mitochondrion] + ammonium [mitochondrion]. L-threonine deaminase (No1), encoded by ILV1 [YER086W].
- 2-oxobutanoate + H+ + pyruvate => pmet_r_0016 in the mitochondrion. 2-aceto-2-hydroxybutanoate synthase (arm), encoded by (ILV6 [YCL009C] and ILV2 [YMR108W]) or ILV2 [YMR108W].
- pmet_r_0016 [mitochondrion] + 1.7253e-05 prot_P07342 [cytoplasm] + 1.7253e-05 prot_P25605 [cytoplasm] => (S)-2-acetyl-2-hydroxybutanoate [mitochondrion] + CO2 [mitochondrion]. 2-aceto-2-hydroxybutanoate synthase (No1), encoded by ILV6 [YCL009C] and ILV2 [YMR108W].
- (S)-2-acetyl-2-hydroxybutanoate [mitochondrion] + H+ [mitochondrion] + NADPH [mitochondrion] + 0.00028345 prot_P06168 [cytoplasm] => (2R,3R)-2,3-dihydroxy-3-methylpentanoate [mitochondrion] + NADP(+) [mitochondrion]. ketol-acid reductoisomerase (2-aceto-2-hydroxybutanoate) (No1), encoded by ILV5 [YLR355C].
- (2R,3R)-2,3-dihydroxy-3-methylpentanoate [mitochondrion] + 1.1111e-05 prot_P39522 [cytoplasm] => (S)-3-methyl-2-oxopentanoate [mitochondrion] + H2O [mitochondrion]. dihydroxy-acid dehydratase (2,3-dihydroxy-3-methylpentanoate) (No1), encoded by ILV3 [YJR016C].
- pmet_r_0016 [mitochondrion] + 1.7253e-05 prot_P07342 [cytoplasm] => (S)-2-acetyl-2-hydroxybutanoate [mitochondrion] + CO2 [mitochondrion]. 2-aceto-2-hydroxybutanoate synthase (No2), encoded by ILV2 [YMR108W].
- 2-isopropylmaleic acid + H2O + 2.9965e-05 prot_P07264 => 2-isopropylmalate in the cytoplasm. 2-isopropylmalate hydratase (No1), encoded by LEU1 [YGL009C].
- 2-isopropylmalate + 2.9965e-05 prot_P07264 => 2-isopropylmaleic acid + H2O in the cytoplasm. 2-isopropylmalate hydratase (reversible) (No1), encoded by LEU1 [YGL009C].
- 2-isopropylmaleic acid + H2O + 2.9965e-05 prot_P07264 => (2R,3S)-3-isopropylmalate in the cytoplasm. 3-isopropylmalate dehydratase (reversible) (No1), encoded by LEU1 [YGL009C].
- (2R,3S)-3-isopropylmalate + 2.9965e-05 prot_P07264 => 2-isopropylmaleic acid + H2O in the cytoplasm. 3-isopropylmalate dehydratase (No1), encoded by LEU1 [YGL009C].
- (2R,3S)-3-isopropylmalate + NAD + 3.0694e-05 prot_P04173 => (2S)-2-isopropyl-3-oxosuccinate + H+ + NADH in the cytoplasm. 3-isopropylmalate dehydrogenase (No1), encoded by LEU2 [YCL018W].
- (2S)-2-isopropyl-3-oxosuccinate + H+ + 2.2474e-07 prot_P47176 => 4-methyl-2-oxopentanoate + CO2 in the cytoplasm. 2-oxo-4-methyl-3-carboxypentanoate decarboxylation (No1), encoded by BAT2 [YJR148W].
- 4-methyl-2-oxopentanoate + L-glutamate + 2.584e-07 prot_P47176 => 2-oxoglutarate + L-leucine in the cytoplasm. leucine transaminase (reversible) (No1), encoded by BAT2 [YJR148W].
- 2-oxoglutarate + L-isoleucine + 2.584e-07 prot_P47176 => (S)-3-methyl-2-oxopentanoate + L-glutamate in the cytoplasm. isoleucine transaminase (No1), encoded by BAT2 [YJR148W].
- (S)-3-methyl-2-oxopentanoate + L-glutamate + 2.584e-07 prot_P47176 => 2-oxoglutarate + L-isoleucine in the cytoplasm. isoleucine transaminase (reversible) (No1), encoded by BAT2 [YJR148W].
- 2-oxoglutarate + L-leucine + 3.0933e-07 prot_P47176 => 4-methyl-2-oxopentanoate + L-glutamate in the cytoplasm. leucine transaminase (No1), encoded by BAT2 [YJR148W].
- 3-methyl-2-oxobutanoate + L-glutamate + 2.584e-07 prot_P47176 => 2-oxoglutarate + L-valine in the cytoplasm. valine transaminase (reversible) (No1), encoded by BAT2 [YJR148W].
- 2-oxoglutarate + L-valine + 2.2474e-07 prot_P47176 => 3-methyl-2-oxobutanoate + L-glutamate in the cytoplasm. valine transaminase (No1), encoded by BAT2 [YJR148W].
- 3-methyl-2-oxobutanoate + acetyl-CoA + H2O => pmet_r_0024 in the cytoplasm. 2-isopropylmalate synthase (arm), encoded by LEU4 [YNL104C] or LEU9 [YOR108W].
- pmet_r_0024 + 2.0143e-05 prot_P06208 => 2-isopropylmalate + CoA + H+ in the cytoplasm. 2-isopropylmalate synthase (No1), encoded by LEU4 [YNL104C].
- pmet_r_0024 + 2.0143e-05 prot_Q12166 => 2-isopropylmalate + CoA + H+ in the cytoplasm. 2-isopropylmalate synthase (No2), encoded by LEU9 [YOR108W].

Genes: ILV6, ILV2, LEU1, LEU4, LEU9, BAT2, BAT1, LEU2, ILV5, ILV3, CHA1, ILV1

Subsystem: Valine, leucine and isoleucine biosynthesis